Sulfur cycle - Buttiauxella sp. 3AFRM03
KEGG pathway buf01320
Organism: Buttiauxella sp. 3AFRM03 (Prokaryotes > Bacteria > Enterobacteria > Buttiauxella)
Genes are placed on KEGG's reference pathway by orthology. The organism may not use every step.
Class: Pathway map

Sulfur is one of the six most common chemical elements CHNOPS that constitute living organisms. This map shows a biogeochemical cycle of sulfur compounds and how different microorganisms are responsible for chemical transformations under different environments including atmospheric, hydrospheric and lithospheric environments. Details of chemical reactions and responsible enzymes are shown in map00920 for Sulfur metabolism. Here chemical transformations are represented by KEGG modules, including sulfur reduction from elemental sulfur to hydrogen sulfide by sulfur-reducing bacteria and archaea, sulfide oxidation from hydrogen sulfide to elemental sulfur by sulfur-oxidizing phototrophs, sulfur oxidataion from thiosulfate to sulfate by sulfur-oxidizing chemotrophs, dissimilatory sulfate reduction by sulfate-reducing bacteria and archaea, and assimilatory sulfate reduction by both prokaryotes and eukaryotes excluding animals.

Assimilatory sulfate reduction, sulfate => H2S (module M00176, complete in this genome):
1) Sulfate => Adenylyl sulfate. ATP + Sulfate <=> Diphosphate + Adenylyl sulfate (R00529, EC 2.7.7.4). Catalysed by sulfate adenylyltransferase subunit 1: cysN (D8682_20355); sulfate adenylyltransferase subunit 2: cysD (D8682_20350).
2) Adenylyl sulfate => 3'-Phosphoadenylyl sulfate. ATP + Adenylyl sulfate <=> ADP + 3'-Phosphoadenylyl sulfate (R00509, EC 2.7.1.25). Catalysed by adenylylsulfate kinase: cysC (D8682_20360).
3) 3'-Phosphoadenylyl sulfate => Sulfite. Thioredoxin + 3'-Phosphoadenylyl sulfate <=> Thioredoxin disulfide + Sulfite + Adenosine 3',5'-bisphosphate (R02021, EC 1.8.4.8). Catalysed by phosphoadenosine phosphosulfate reductase: cysH (D8682_20340).
4) Sulfite => Hydrogen sulfide. Hydrogen sulfide + 3 NADP+ + 3 H2O <=> Sulfite + 3 NADPH + 3 H+ (R00858, EC 1.8.1.2). Catalysed by sulfite reductase (NADPH) flavoprotein alpha-component: D8682_20330; sulfite reductase (NADPH) hemoprotein beta-component: cysI (D8682_20335).

Further reactions:
* Hydrogen sulfide => L-Cysteine. O-Acetyl-L-serine + Hydrogen sulfide <=> L-Cysteine + Acetate (R00897, EC 2.5.1.47). Catalysed by cysteine synthase: cysK (D8682_21940).
* Links Tetrathionate and Thiosulfate. Tetrathionate + 2 e- <=> 2 Thiosulfate (R10150). Catalysed by tetrathionate reductase subunit A: ttrA (D8682_06020); tetrathionate reductase subunit B: ttrB (D8682_06010); tetrathionate reductase subunit C: ttrC (D8682_06015).

Modules complete in this genome:
* Cysteine biosynthesis, serine => cysteine (M00021)
* Assimilatory sulfate reduction, sulfate => H2S (M00176)
